Sesquiterpenoid and triterpenoid biosynthesis in Yarrowia lipolytica
Subsystem of v4.1.2 (Halion1/dFBA-Y.lipo), a genome-scale metabolic model of Yarrowia lipolytica. It holds 3 reactions and 2 genes.

1. squalene epoxidase (NAD), EC 1.14.14.17
   H+ + NADH + oxygen + squalene => (S)-2,3-epoxysqualene + H2O + NAD  (endoplasmic reticulum)
   Genes: YALI0E15730g
   Evidence: PMID 10622712
   Note: Reaction included due to orthology and bidirectional BLAST with S. cerevisiae gene, added by getModelFromHomology

2. squalene epoxidase (NADP), EC 1.14.14.17
   H+ + NADPH + oxygen + squalene => (S)-2,3-epoxysqualene + H2O + NADP(+)  (endoplasmic reticulum)
   Genes: YALI0E15730g
   Evidence: PMID 10622712
   KEGG R02874
   Note: Reaction included due to orthology and bidirectional BLAST with S. cerevisiae gene, added by getModelFromHomology

3. squalene synthase, EC 2.5.1.21
   2 farnesyl diphosphate + H+ + NADPH => 2 diphosphate + NADP(+) + squalene  (cytoplasm)
   Genes: YALI0A10076g
   KEGG R06223
   Note: Reaction included due to orthology and bidirectional BLAST with S. cerevisiae gene, added by getModelFromHomology

Genes: YALI0E15730g, YALI0A10076g